One subsystem of MEint10152_SEED_model (celawson87/reverseEcology), a genome-scale metabolic model of an organism or community that the file does not name: 6 reactions and 7 genes.
The model file names no subsystems; reactions are grouped by the subsystem or pathway that their identifiers have in BiGG, VMH, KEGG or MetaCyc, so a group may be only a fragment of its pathway.

reaction | equation | compartment | EC | gene rule | PMID
hydrogen-peroxide:hydrogen-peroxide oxidoreductase | 2 H2O2 -> 2 H2O + O2 | cytosol_0 | 1.11.1.6 | MEint10152_CDS_513 | -
2-Phosphoglycolate phosphohydrolase | H2O + 2-Phosphoglycolate -> H+ + Phosphate + Glycolate | cytosol_0 | 3.1.3.18 | MEint10152_CDS_949 | -
(S)-2-Hydroxy-acid:oxygen 2-oxidoreductase | O2 + Glycolate -> Glyoxalate + H2O2 | cytosol_0 | 1.1.3.15 | unknown gene and MEint10152_CDS_1136 | -
Isocitrate glyoxylate-lyase | Isocitrate <-> Succinate + Glyoxalate | cytosol_0 | 4.1.3.1 | MEint10152_CDS_1422 | -
10-Formyltetrahydrofolate amidohydrolase | 10-Formyltetrahydrofolate + H2O -> H+ + Tetrahydrofolate + Formate | cytosol_0 | 3.5.1.10 | MEint10152_CDS_944 | -
Formate:NAD+ oxidoreductase | NAD + Formate -> CO2 + NADH | cytosol_0 | 1.2.1.2 | MEint10152_CDS_988 or MEint10152_CDS_987 | -

Genes: MEint10152_CDS_988, MEint10152_CDS_987, MEint10152_CDS_513, MEint10152_CDS_949, MEint10152_CDS_944, MEint10152_CDS_1136, MEint10152_CDS_1422

Subsystem: Glyoxylate and dicarboxylate metabolism